De Novo Triacylglycerol Biosynthesis TG(18:1(11Z)/18:1(9Z)/20:4(5Z,8Z,11Z,14Z)) (SMP0066130, PW067140)

Organism: Mus musculus
Category: Metabolic

Summary
A triglyceride (TG, triacylglycerol, TAG, or triacylglyceride) is an ester derived from glycerol and three fatty acids. Triglycerides are the main constituents of body fat in humans and other animals, as well as vegetable fat. They are also present in the blood to enable the bidirectional transference of adipose fat and blood glucose from the liver, and are a major component of human skin oils (Wikipedia). De novo biosynthesis of triglycerides is also known as the phosphatidic acid pathway, and it is mainly associated with the liver and adipose tissue. All membrane-localized enzymes are coloured dark green in the image. First, dihydroxyacetone phosphate (or glycerone phosphate) from glycolysis is used by the cytosolic enzyme glycerol-3-phosphate dehydrogenase [NAD(+)] to synthesize sn-glycerol 3-phosphate. Second, the mitochondrial outer membrane enzyme glycerol-3-phosphate acyltransferase esterifies an acyl-group to the sn-1 position of sn-glycerol 3-phosphate to form 1-acyl-sn-glycerol 3-phosphate (lysophosphatidic acid or LPA). The next three steps are localized to the endoplasmic reticulum membrane. The enzyme 1-acyl-sn-glycerol-3-phosphate acyltransferase converts LPA into phosphatidic acid (1,2-diacyl-sn-glycerol 3-phosphate) by esterifying an acyl-group to the sn-2 position of the glycerol backbone. Next, magnesium-dependent phosphatidate phosphatase catalyzes the conversion of phosphatidic acid into diacylglycerol. Last, the enzyme diacylglycerol O-acyltransferase synthesizes triacylglycerol from diacylglycerol and a fatty acyl-CoA.

Reactions and transport
1. NADH + Dihydroxyacetone phosphate + Hydrogen Ion => NAD + Glycerol 3-phosphate; catalyst: Glycerol-3-phosphate dehydrogenase [NAD(+)], cytoplasmic (Gpd1)
2. Glycerol 3-phosphate + cis-Vaccenoyl-CoA => Coenzyme A + LPA(18:1(11Z)/0:0); catalyst: Glycerol-3-phosphate acyltransferase 1, mitochondrial (Gpam)
3. Transport: LPA(18:1(11Z)/0:0) [Mitochondrial Outer Membrane] => LPA(18:1(11Z)/0:0) [Endoplasmic Reticulum Membrane]
4. Oleoyl-CoA + LPA(18:1(11Z)/0:0) => Coenzyme A + PA(18:1(11Z)/18:1(9Z)); catalyst: 1-acyl-sn-glycerol-3-phosphate acyltransferase beta (Agpat2)
5. Water + PA(18:1(11Z)/18:1(9Z)) => DG(18:1(11Z)/18:1(9Z)/0:0) + Phosphate; catalyst: Phosphatidate phosphatase LPIN1 (Lpin1)
6. DG(18:1(11Z)/18:1(9Z)/0:0) + Arachidonyl-CoA => Coenzyme A + TG(18:1(11Z)/18:1(9Z)/20:4(5Z,8Z,11Z,14Z)); catalyst: Diacylglycerol O-acyltransferase 1 (Dgat1)

Linked pathways
Glycolysis via Dihydroxyacetone phosphate

Proteins
Diacylglycerol O-acyltransferase 1 (Dgat1, Q9Z2A7); Glycerol-3-phosphate acyltransferase 1, mitochondrial (Gpam, Q61586); Phosphatidate phosphatase LPIN1 (Lpin1, Q91ZP3); 1-acyl-sn-glycerol-3-phosphate acyltransferase beta (Agpat2, Q8K3K7); Glycerol-3-phosphate dehydrogenase [NAD(+)], cytoplasmic (Gpd1, P13707)

Metabolites
Arachidonyl-CoA; Coenzyme A; DG(18:1(11Z)/18:1(9Z)/0:0); Dihydroxyacetone phosphate; Glycerol 3-phosphate; Hydrogen Ion; LPA(18:1(11Z)/0:0); NAD; NADH; Oleoyl-CoA; PA(18:1(11Z)/18:1(9Z)); Phosphate; TG(18:1(11Z)/18:1(9Z)/20:4(5Z,8Z,11Z,14Z)); Water; cis-Vaccenoyl-CoA